CoA synthesis in Streptococcus agalactiae CCUG 25532
Subsystem of AGORA2 Streptococcus agalactiae CCUG 25532, a genome-scale metabolic model of Streptococcus agalactiae CCUG 25532, version 2.01. It holds 10 reactions and 11 genes.

- 2-Dehydropantoate ⇌ 3-methyl-2-oxobutanoate + formaldehyde in the cytosol. 2 dehydropantoate formaldehyde lyase 3 methyl 2 oxobutanoate forming, encoded by SAG0053_RS117100.
- apoprotein + CoA → acyl carrier protein + H+ + adenosine 3,5-bismonophosphate(4-) in the cytosol. acyl-carrier protein synthase (EC 2.7.8.7), encoded by SAG0053_RS115815 or (WP_000448259.1 or SAG0053_RS115890).
- 2-Dehydropantoate + H+ + NADPH → NADP+ + (R)-Pantoate in the cytosol. 2-dehydropantoate 2-reductase (EC 1.1.1.169), encoded by 1154809.3.1227.peg.
- ATP + (R)-Pantothenate → D-4-Phosphopantothenate + ADP + H+ in the cytosol. Pantothenate Kinase (EC 2.7.1.33), encoded by 1154809.3.1790_7.peg.
- D-4-Phosphopantothenate + ATP + L-cysteine → N-((R)-4-Phosphopantothenoyl)-L-cysteine + AMP + H+ + Diphosphate in the cytosol. Phosphopantothenate-Cysteine Ligase (EC 6.3.2.-, 6.3.2.5), encoded by SAG0053_RS113060.
- N-((R)-4-Phosphopantothenoyl)-L-cysteine + H+ → CO2 + Pantetheine 4-phosphate in the cytosol. Phosphopantothenoylcysteine Decarboxylase (EC 4.1.1.36), encoded by 1154809.3.1634.peg.
- ATP + H+ + Pantetheine 4-phosphate → Dephospho-CoA + Diphosphate in the cytosol. Phosphopantetheine Adenylyltransferase (Ec 2.7.7.3), encoded by 1154809.3.636_15.peg.
- ATP + Dephospho-CoA → ADP + CoA + H+ in the cytosol. Dephospho Coenzyme A Kinase (EC 2.7.1.24), encoded by 1154809.3.884_12.peg.
- ATP + pantetheine ⇌ ADP + H+ + Pantetheine 4-phosphate in the cytosol. ATP:Pantothenate 4-Phosphotransferase (EC 2.7.1.33), encoded by 1154809.3.1790_7.peg.
- D-4-Phosphopantothenate + CTP + L-cysteine → N-((R)-4-Phosphopantothenoyl)-L-cysteine + CMP + H+ + Diphosphate in the cytosol. (R)-4-Phosphopantothenate:L-Cysteine Ligase Ec:6.3.2.5, encoded by 1154809.3.1635.peg.

Genes: SAG0053_RS117100, SAG0053_RS115815, WP_000448259.1, SAG0053_RS115890, 1154809.3.884_12.peg, 1154809.3.1227.peg, 1154809.3.1790_7.peg, 1154809.3.1634.peg, SAG0053_RS113060, 1154809.3.636_15.peg, 1154809.3.1635.peg